Organism: Homo sapiens
Category: Metabolic

Steps:
1. NADH + Dihydroxyacetone phosphate + Hydrogen Ion => NAD + Glycerol 3-phosphate; catalyst: Glycerol-3-phosphate dehydrogenase [NAD(+)], cytoplasmic (GPD1)
2. Pentadecanoyl-CoA + Glycerol 3-phosphate => Coenzyme A + LPA(15:0/0:0); catalyst: Glycerol-3-phosphate acyltransferase 1, mitochondrial (GPAM)
3. Oleoyl-CoA + LPA(15:0/0:0) => Coenzyme A + PA(15:0/18:1(9Z)); catalyst: 1-acyl-sn-glycerol-3-phosphate acyltransferase alpha (AGPAT1)
4. Water + PA(15:0/18:1(9Z)) => DG(15:0/18:1(9Z)/0:0) + Phosphate; catalyst: Phosphatidate phosphatase LPIN1 (LPIN1)
5. DG(15:0/18:1(9Z)/0:0) + Palmitoleyl-CoA => Coenzyme A + TG(15:0/18:1(9Z)/16:1(9Z))[iso6]; catalyst: Diacylglycerol O-acyltransferase 1 (DGAT1)

Linked pathways:
Glycolysis via Dihydroxyacetone phosphate

Proteins:
Glycerol-3-phosphate acyltransferase 1, mitochondrial (GPAM, Q9HCL2); Glycerol-3-phosphate dehydrogenase [NAD(+)], cytoplasmic (GPD1, P21695); 1-acyl-sn-glycerol-3-phosphate acyltransferase alpha (AGPAT1, Q99943); Diacylglycerol O-acyltransferase 1 (DGAT1, O75907); Phosphatidate phosphatase LPIN1 (LPIN1, Q14693)

Metabolites:
Coenzyme A; DG(15:0/18:1(9Z)/0:0); Dihydroxyacetone phosphate; Glycerol 3-phosphate; Hydrogen Ion; LPA(15:0/0:0); NAD; NADH; Oleoyl-CoA; PA(15:0/18:1(9Z)); Palmitoleyl-CoA; Pentadecanoyl-CoA; Phosphate; TG(15:0/18:1(9Z)/16:1(9Z))[iso6]; Water

Summary:
A triglyceride (TG, triacylglycerol, TAG, or triacylglyceride) is an ester derived from glycerol and three fatty acids. Triglycerides are the main constituents of body fat in humans and other animals, as well as vegetable fat. They are also present in the blood to enable the bidirectional transference of adipose fat and blood glucose from the liver, and are a major component of human skin oils. (Wikipedia) De novo biosynthesis of triglycerides is also known as the phosphatidic acid pathway, and it is mainly associated with the liver and adipose tissue. All membrane-localized enzymes are coloured dark green in the image. First, dihydroxyacetone phosphate (or glycerone phosphate) from glycolysis is used by the cytosolic enzyme glycerol-3-phosphate dehydrogenase [NAD(+)] to synthesize sn-glycerol 3-phosphate. Second, the mitochondrial outer membrane enzyme glycerol-3-phosphate acyltransferase esterifies an acyl-group to the sn-1 position of sn-glycerol 3-phosphate to form 1-acyl-sn-glycerol 3-phosphate (lysophosphatidic acid or LPA). The next three steps are localized to the endoplasmic reticulum membrane. The enzyme 1-acyl-sn-glycerol-3-phosphate acyltransferase converts LPA into phosphatidic acid (1,2-diacyl-sn-glycerol 3-phosphate) by esterifying an acyl-group to the sn-2 position of the glycerol backbone. Next, magnesium-dependent phosphatidate phosphatase catalyzes the conversion of phosphatidic acid into diacylglycerol. Last, the enzyme diacylglycerol O-acyltransferase synthesizes triacylglycerol from diacylglycerol and a fatty acyl-CoA.

References:
PMID 18238778, PMID 21873652, PMID 16214399, PMID 8944226, PMID 24549054, PMID 7772607, PMID 14702039, PMID 17974005

Pathway: De Novo Triacylglycerol Biosynthesis TG(15:0/18:1(9Z)/16:1(9Z)) (SMP0016184, PW017059)